Energy Metabolism in an organism or community that the file does not name
Subsystem of LC1_DRAFT (liandut/iAL1080_ModelQCer), a genome-scale metabolic model of an organism or community that the file does not name. It holds 3 reactions and 3 genes.
The model file names no subsystems; reactions are grouped by the subsystem or pathway that their identifiers have in BiGG, VMH, KEGG or MetaCyc, so a group may be only a fragment of its pathway.

1. Cytochrome-c oxidase (2 protons translocated) periplasm (CYOO2pp), EC 1.9.3.1
   2 Ferrocytochrome C [cytosol] + 4 H+ [cytosol] + 0.5 O2 [cytosol] => 2 Ferricytochrome c [cytosol] + H2O [cytosol] + 2 H+ [periplasm]

2. Menaquinone cytochrome oxidoreductase (periplasmic) 3 proton translocated / 2e- (CYTMQOR3pp)
   2 Ferricytochrome c [cytosol] + H+ [cytosol] + Menaquinol 8 [cytosol] => 2 Ferrocytochrome C [cytosol] + 3 H+ [periplasm] + Menaquinone 8 [cytosol]
   Genes: EHJ92260_1 or EHJ92272_1

3. Formate Dehydrogenase (menaquinone-8) (periplasm) 2 protons (FDH5r2pp), EC 1.2.2.1
   Formate [periplasm] + 3 H+ [cytosol] + Menaquinone 8 [cytosol] => CO2 [periplasm] + 2 H+ [periplasm] + Menaquinol 8 [cytosol]
   Genes: EHJ94789_1